Aliivibrio_salmonicida_A_A32_bc76_testmultiplegenomes (TheMEMOLab/SalmonMicrobialGenomeAtlas_SMGA): Galactose metabolism
Organism: Aliivibrio salmonicida
5 reactions and 5 genes.

reaction | equation | compartment | EC | gene rule | PMID
Galactokinase | ATP + D-Galactose → ADP + D-galactopyranose 1-phosphate + H+ | cytosol | - | Aliivibrio_salmonicida_A_A32_bc76__testmultiplegenomes.RAST.CDS.2965 | -
Galactose-1-Phosphate Uridylyltransferase | D-galactopyranose 1-phosphate + H+ + UTP ⇌ Diphosphate + UDP-D-galactose(2-) | cytosol | 2.7.7.10, 2.7.7.64 | Aliivibrio_salmonicida_A_A32_bc76__testmultiplegenomes.RAST.CDS.2964 | -
UDPglucose 4-Epimerase | UDPglucose ⇌ UDP-D-galactose(2-) | cytosol | 5.1.3.2 | Aliivibrio_salmonicida_A_A32_bc76__testmultiplegenomes.RAST.CDS.168 or Aliivibrio_salmonicida_A_A32_bc76__testmultiplegenomes.RAST.CDS.2963 | -
UDPglucose-Hexose-1-Phosphate Uridylyltransferase | D-galactopyranose 1-phosphate + UDPglucose ⇌ D-Glucose 1-phosphate + UDP-D-galactose(2-) | cytosol | 2.7.7.12 | Aliivibrio_salmonicida_A_A32_bc76__testmultiplegenomes.RAST.CDS.2964 | -
UTP-Glucose-1-Phosphate Uridylyltransferase | D-Glucose 1-phosphate + H+ + UTP ⇌ Diphosphate + UDPglucose | cytosol | - | Aliivibrio_salmonicida_A_A32_bc76__testmultiplegenomes.RAST.CDS.323 | -

Genes: Aliivibrio_salmonicida_A_A32_bc76__testmultiplegenomes.RAST.CDS.2965, Aliivibrio_salmonicida_A_A32_bc76__testmultiplegenomes.RAST.CDS.2964, Aliivibrio_salmonicida_A_A32_bc76__testmultiplegenomes.RAST.CDS.323, Aliivibrio_salmonicida_A_A32_bc76__testmultiplegenomes.RAST.CDS.168, Aliivibrio_salmonicida_A_A32_bc76__testmultiplegenomes.RAST.CDS.2963